1298595.6 (emmamglass/ProbioticsAndWomensHealth): Glycerolipid metabolism
Organism: Veillonella rogosae JCM 15642
6 reactions and 7 genes.
The model file names no subsystems; reactions are grouped by the subsystem or pathway that their identifiers have in BiGG, VMH, KEGG or MetaCyc, so a group may be only a fragment of its pathway.
The model names genes by KEGG entries, such as vdn:NCTC11831_01493. These are probably homologs, not this organism's own genes.

1. D-Glyceraldehyde:Nad+ Oxidoreductase (rxn32139_c), EC 1.2.1.3
   D-Glyceraldehyde + H2O + NAD → NADH + 2 H+ + Glycerate  (cytosol)
   Genes: vdn:NCTC11831_01493

2. Glycerol:Nad+ 2-Oxidoreductase (rxn00762_c), EC 1.1.1.6
   Glycerol + NAD ⇌ Glycerone + NADH + H+  (cytosol)
   Genes: ful:C4N20_08790

3. ATP:1,2-diacylglycerol 3-phosphotransferase (rxn06139_c), EC 2.7.1.107
   1,2-Diacyl-sn-glycerol + ATP ⇌ 1,2-diacyl-sn-glycerol 3-phosphate + ADP + H+  (cytosol)
   Genes: vdn:NCTC11831_01838 or apr:Apre_0330

4. Phosphatidylglycerol:Membrane-Derived-Oligosaccharide-D-Glucose Glycerophosphotransferase (rxn06850_c), EC 2.7.8.20
   Diglucosyl-diacylglycerol + Phosphatidylglycerol ⇌ Glycerophosphoglycoglycerolipid + 1,2-Diacyl-sn-glycerol  (cytosol)
   Genes: vdn:NCTC11831_00018

5. UDPglucose:1,2-diacylglycerol 3-D-glucosyltransferase (rxn06219_c), EC 2.4.1.157, 2.4.1.336
   UDP-glucose + 1,2-Diacyl-sn-glycerol ⇌ Glcbeta1->3acyl2Gro + UDP  (cytosol)
   Genes: vpr:Vpar_1358 or bact:AB656_04325

6. Diglucosyl diacylglycerol synthase (rxn06671_c), EC 2.4.1.-, 2.4.1.315
   Glcbeta1->3acyl2Gro + UDP-glucose ⇌ Diglucosyl-diacylglycerol + UDP  (cytosol)
   Genes: vpr:Vpar_1358